One subsystem of SRR9220738.asm1 (Gibbons-Lab/2021_microbiome_course_data), a genome-scale metabolic model of an organism or community that the file does not name: 6 reactions and 3 genes.
The model file names no subsystems; reactions are grouped by the subsystem or pathway that their identifiers have in BiGG, VMH, KEGG or MetaCyc, so a group may be only a fragment of its pathway.

1. Alpha-N-arabinofuranosidase
   Alpha-L-Arabinan (3 subunits) + 2 H2O => 3 L-Arabinose  (extracellular space)
   Genes: k141_35_3

2. D-arabinitol transport in via proton symporter
   D-Arabitol [extracellular space] + H+ [extracellular space] => D-Arabitol [cytosol] + H+ [cytosol]
   Genes: k141_29_256

3. D-arabitol dehydrogenase, EC 1.1.1.11
   D-Arabitol + Nicotinamide adenine dinucleotide <=> H+ + Nicotinamide adenine dinucleotide - reduced + D-Xylulose  (cytosol)

4. Arabinose reductase, EC 1.1.1.2, 1.1.1.21
   L-Arabinose + H+ + Nicotinamide adenine dinucleotide phosphate - reduced => L Arabinitol + Nicotinamide adenine dinucleotide phosphate  (cytosol)
   Genes: k141_4_5

5. Ribitol transport in via proton symporter
   H+ [extracellular space] + Ribitol [extracellular space] => H+ [cytosol] + Ribitol [cytosol]
   Genes: k141_29_256

6. Ribitol dehydrogenase, EC 1.1.1.56
   Nicotinamide adenine dinucleotide + Ribitol <=> H+ + Nicotinamide adenine dinucleotide - reduced + D-Ribulose  (cytosol)

Subsystem: Pentose and glucuronate interconversions